# Riboflavin metabolism - Bacillus anthracis Sterne
KEGG pathway bat00740
Organism: Bacillus anthracis Sterne (Prokaryotes > Bacteria > Bacilli > Bacillus)
The steps and any description are KEGG's general ones. This genome's genes are matched to them by orthology.
Class: Metabolism > Metabolism of cofactors and vitamins

Riboflavin biosynthesis, plants and bacteria, GTP => riboflavin/FMN/FAD (module M00125, complete in this genome):
Step 1: GTP => 2,5-Diamino-6-(5-phospho-D-ribosylamino)pyrimidin-4(3H)-one. GTP + 4 H2O <=> Formate + 2,5-Diamino-6-(5-phospho-D-ribosylamino)pyrimidin-4(3H)-one + 2 Orthophosphate (R00425, EC 3.5.4.25). Catalysed by 3,4-dihydroxy 2-butanone 4-phosphate synthase / GTP cyclohydrolase II: BAS4020.
Step 2: 2,5-Diamino-6-(5-phospho-D-ribosylamino)pyrimidin-4(3H)-one => 5-Amino-6-(5'-phosphoribosylamino)uracil. 2,5-Diamino-6-(5-phospho-D-ribosylamino)pyrimidin-4(3H)-one + H2O <=> 5-Amino-6-(5'-phosphoribosylamino)uracil + Ammonia (R03459, EC 3.5.4.26). Catalysed by diaminohydroxyphosphoribosylaminopyrimidine deaminase / 5-amino-6-(5-phosphoribosylamino)uracil reductase: BAS4018.
Step 3: 5-Amino-6-(5'-phosphoribosylamino)uracil => 5-Amino-6-(5'-phospho-D-ribitylamino)uracil. 5-Amino-6-(5'-phospho-D-ribitylamino)uracil + NADP+ <=> 5-Amino-6-(5'-phosphoribosylamino)uracil + NADPH + H+ (R03458, EC 1.1.1.193). Catalysed by diaminohydroxyphosphoribosylaminopyrimidine deaminase / 5-amino-6-(5-phosphoribosylamino)uracil reductase: BAS4018.
Step 4: 5-Amino-6-(5'-phospho-D-ribitylamino)uracil => 5-Amino-6-(1-D-ribitylamino)uracil. 5-Amino-6-(5'-phospho-D-ribitylamino)uracil + H2O <=> 5-Amino-6-(1-D-ribitylamino)uracil + Orthophosphate (R07280, EC 3.1.3.104). Catalysed by 5-amino-6-(5-phospho-D-ribitylamino)uracil phosphatase: BAS1087.
Step 5: New starting compound: D-Ribulose 5-phosphate => L-3,4-Dihydroxybutan-2-one 4-phosphate. D-Ribulose 5-phosphate <=> L-3,4-Dihydroxybutan-2-one 4-phosphate + Formate (R07281, EC 4.1.99.12). Catalysed by 3,4-dihydroxy 2-butanone 4-phosphate synthase / GTP cyclohydrolase II: BAS4020.
Step 6: 5-Amino-6-(1-D-ribitylamino)uracil + L-3,4-Dihydroxybutan-2-one 4-phosphate => 6,7-Dimethyl-8-(D-ribityl)lumazine. 5-Amino-6-(1-D-ribitylamino)uracil + L-3,4-Dihydroxybutan-2-one 4-phosphate <=> 6,7-Dimethyl-8-(D-ribityl)lumazine + 2 H2O + Orthophosphate (R04457, EC 2.5.1.78). Catalysed by 6,7-dimethyl-8-ribityllumazine synthase: BAS4021.
Step 7: 6,7-Dimethyl-8-(D-ribityl)lumazine => Riboflavin. 2 6,7-Dimethyl-8-(D-ribityl)lumazine <=> Riboflavin + 5-Amino-6-(1-D-ribitylamino)uracil (R00066, EC 2.5.1.9). Catalysed by riboflavin synthase: BAS4019.
Step 8: Riboflavin => FMN. ATP + Riboflavin <=> ADP + FMN (R00549, EC 2.7.1.26). Catalysed by riboflavin kinase / FMN adenylyltransferase: BAS3660.
Step 9: FMN => FAD. ATP + FMN <=> Diphosphate + FAD (R00161, EC 2.7.7.2). Catalysed by riboflavin kinase / FMN adenylyltransferase: BAS3660.

Further reactions:
* FMN => Reduced FMN. Reduced FMN + NADP+ <=> FMN + NADPH + H+ (R05706, EC 1.5.1.38). Catalysed by FMN reductase (NADPH): BAS1528.
* Dimethylallyl diphosphate => Dimethylallyl phosphate. Dimethylallyl diphosphate + H2O <=> Dimethylallyl phosphate + Orthophosphate (R12896, EC 3.6.1.-). Catalysed by ADP-ribose diphosphatase: BAS4004.
* Prenol => Dimethylallyl phosphate. Prenol + ATP <=> Dimethylallyl phosphate + ADP (R12897, EC 2.7.1.-). Catalysed by hydroxyethylthiazole kinase: BAS0362.

Compounds on the reference map, across all species:
FAD; GTP; FMN; D-Ribulose 5-phosphate; Dimethylallyl diphosphate; Riboflavin; Ribitol; Reduced riboflavin; 5-Amino-6-(5'-phosphoribosylamino)uracil; 2,5-Diamino-6-(5-phospho-D-ribosylamino)pyrimidin-4(3H)-one; FADH2; Prenol; Lumichrome; Reduced FMN; Dimethylbenzimidazole; 6,7-Dimethyl-8-(D-ribityl)lumazine; 5-Amino-6-(5'-phospho-D-ribitylamino)uracil; 5-Amino-6-(1-D-ribitylamino)uracil; 7-Hydroxy-6-methyl-8-ribityllumazine; L-3,4-Dihydroxybutan-2-one 4-phosphate; 2-Amino-5-formylamino-6-(5-phospho-D-ribosylamino)pyrimidin-4(3H)-one; 2,5-Diamino-6-(5-phospho-D-ribitylamino)pyrimidin-4(3H)-one; Dimethylallyl phosphate; Prenylated FMNH2

Modules complete in this genome:
* Riboflavin biosynthesis, plants and bacteria, GTP => riboflavin/FMN/FAD (M00125)

Related pathways:
* Pentose phosphate pathway; Pentose and glucuronate interconversions; Purine metabolism; Porphyrin metabolism; Terpenoid backbone biosynthesis
